Cardiolipin Biosynthesis CL(14:1(11Z)/16:0/16:1(9Z)/26:0) (PW010012)

Organism: Saccharomyces cerevisiae S288C
Source: YMDB

Proteins
Probable 1-acyl-sn-glycerol-3-phosphate acyltransferase (SLC1, YDL052C, P33333); Glycerol-3-phosphate O-acyltransferase 1 (GPT1, YBL011W, P32784); Glycerol-3-phosphate O-acyltransferase 2 (GPT2, YKR067W, P36148); Lysophospholipid acyltransferase (ALE1, YOR175C, Q08548); CDP-diacylglycerol--glycerol-3-phosphate 3-phosphatidyltransferase (PGS1, YCL004W, P25578); Phosphatidate cytidylyltransferase (CDS1, YBR029C, P38221); Cardiolipin synthase (CRD1, YDL142C, Q07560); Lipase 5 (TGL5, YOR081C, Q12043); Lipase 4 (TGL4, YKR089C, P36165); Phosphatidylglycerophosphatase GEP4, mitochondrial (GEP4, YHR100C, P38812); Taz1p (N1NWI7); Cld1p (N1P9W4); Mitochondrial distribution and morphology protein 35 (MDM35, YKL053C-A, O60200); Mitochondrial distribution and morphology protein 10 (MDM10, YAL010C, P18409); Maintenance of mitochondrial morphology protein 1 (MMM1, YLL006W, P41800); Mitochondrial distribution and morphology protein 34 (MDM34, YGL219C, P53083); Phosphatidate cytidylyltransferase, mitochondrial (TAM41, YGR046W, P53230); Protein UPS1, mitochondrial (UPS1, YLR193C, Q05776); Lysophosphatidic acid:oleoyl-CoA acyltransferase 1 (LOA1, YPR139C, Q06508); Mitochondrial distribution and morphology protein 12 (MDM12, YOL009C, Q92328)

Metabolites
Coenzyme A; Glycerol 3-phosphate; Pyrophosphate; LPA(16:0/0:0); Cytidine triphosphate; Palmityl-CoA; Dihydroxyacetone phosphate; Cytidine monophosphate; NADPH; NADP; hexadec-2-enoyl-CoA; palmitoyl-CoA; hydron; water; phosphate; PA(16:0/16:1(9Z)); CL(14:1(11Z)/16:0/16:1(9Z)/26:0); 1-MLCL(0:0/16:0/16:0/16:0); 2-MLCL(16:0/16:0/16:0/0:0); CDP-DG(14:1(11Z)/16:0); CDP-DG(16:1(9Z)/26:0); PA(14:1(11Z)/16:0); PGP(14:1(11Z)/16:0); PG(14:1(11Z)/16:0); Glycerone phosphate

Reactions of these enzymes among the pathway's metabolites
1. PA(14:1(11Z)/16:0) + Hydrogen Ion + Cytidine triphosphate => Pyrophosphate + CDP-DG(14:1(11Z)/16:0); enzyme: Phosphatidate cytidylyltransferase (CDS1), Phosphatidate cytidylyltransferase, mitochondrial (TAM41)
2. CDP-DG(14:1(11Z)/16:0) + Glycerol 3-phosphate => PGP(14:1(11Z)/16:0) + Hydrogen Ion + Cytidine monophosphate; enzyme: CDP-diacylglycerol--glycerol-3-phosphate 3-phosphatidyltransferase (PGS1)
3. PGP(14:1(11Z)/16:0) + Water => Phosphate + PG(14:1(11Z)/16:0); enzyme: Phosphatidylglycerophosphatase GEP4, mitochondrial (GEP4)
4. PG(14:1(11Z)/16:0) + CDP-DG(16:1(9Z)/26:0) => Cytidine monophosphate + Hydrogen Ion + CL(14:1(11Z)/16:0/16:1(9Z)/26:0); enzyme: Cardiolipin synthase (CRD1)
5. CL(14:1(11Z)/16:0/16:1(9Z)/26:0) => 1-MLCL(0:0/16:0/16:0/16:0); enzyme: Cld1p (N1P9W4)
6. 2-MLCL(16:0/16:0/16:0/0:0) => CL(14:1(11Z)/16:0/16:1(9Z)/26:0); enzyme: Taz1p (N1NWI7)